ML_bin_9_pep (JianfengLiu1/Biohydrogen_GEMs_iMeta): Transport, extracellular
Organism: an organism or community that the file does not name
26 reactions and 9 genes.
The model file names no subsystems; reactions are grouped by the subsystem or pathway that their identifiers have in BiGG, VMH, KEGG or MetaCyc, so a group may be only a fragment of its pathway.

reaction | equation | compartment | EC | gene rule | PMID
12PPDRte: Assumed Passive Diffusion into Extracellular Space | (R)-Propane-1,2-diol [cytosol] ⇌ (R)-Propane-1,2-diol [extracellular space] | several | - | - | -
ACALDt: Acetaldehyde reversible transport | Acetaldehyde [extracellular space] ⇌ Acetaldehyde [cytosol] | several | - | none (spontaneous) | -
ACNAMt2: N-acetylneuraminate proton symport | N-Acetylneuraminate [extracellular space] + H+ [extracellular space] → N-Acetylneuraminate [cytosol] + H+ [cytosol] | several | - | ML_bin_9_GM001793 | -
BZt: Benzoate transport (diffusion) | Benzoate [extracellular space] ⇌ Benzoate [cytosol] | several | - | none (spontaneous) | -
CO2t: CO2 transporter via diffusion | CO2 [extracellular space] ⇌ CO2 [cytosol] | several | - | none (spontaneous) | -
DRIBabc: Deoxyribose transport via ABC system | ATP [cytosol] + Deoxyribose [extracellular space] + H2O [cytosol] → ADP [cytosol] + Deoxyribose [cytosol] + H+ [cytosol] + Phosphate [cytosol] | several | - | ML_bin_9_GM000210 and ML_bin_9_GM000211 | -
DURIt2: Deoxyuridine transport in via proton symport | Deoxyuridine [extracellular space] + H+ [extracellular space] → Deoxyuridine [cytosol] + H+ [cytosol] | several | - | - | -
D_LACt2: D lactate transport via proton symport | H+ [extracellular space] + D-Lactate [extracellular space] → H+ [cytosol] + D-Lactate [cytosol] | several | - | ML_bin_9_GM000234 | -
FE2t: Iron  II  transport | Fe2+ [extracellular space] → Fe2+ [cytosol] | several | - | ML_bin_9_GM000592 or ML_bin_9_GM001310 or ML_bin_9_GM001567 | -
GLYCLTt: Glycolate transport via diffusion | Glycolate [extracellular space] ⇌ Glycolate [cytosol] | several | - | - | -
GLYCLTt2r: Glycolate transport via proton symport, reversible | Glycolate [extracellular space] + H+ [extracellular space] → Glycolate [cytosol] + H+ [cytosol] | several | - | ML_bin_9_GM000234 | -
GTHRDt2: Glutathione transport | Reduced glutathione [cytosol] → Reduced glutathione [extracellular space] | several | - | - | -
GUAt2r: Guanine reversible transport via proton symport | Guanine [extracellular space] + H+ [extracellular space] → Guanine [cytosol] + H+ [cytosol] | several | - | - | -
H2Ot: H2O transport via diffusion | H2O [extracellular space] ⇌ H2O [cytosol] | several | - | none (spontaneous) | -
HYXNt: Hypoxanthine transport | Hypoxanthine [extracellular space] ⇌ Hypoxanthine [cytosol] | several | - | - | -
Kt2r: Potassium reversible transport  via proton symport | H+ [extracellular space] + Potassium [extracellular space] → H+ [cytosol] + Potassium [cytosol] | several | - | ML_bin_9_GM000393 | -
L_LACt2r: L lactate reversible transport via proton symport | H+ [extracellular space] + L-Lactate [extracellular space] → H+ [cytosol] + L-Lactate [cytosol] | several | - | ML_bin_9_GM000234 | -
MALTTTRabc: Maltotetraose transport via ABC system | ATP [cytosol] + H2O [cytosol] + Maltotetraose [extracellular space] → ADP [cytosol] + H+ [cytosol] + Maltotetraose [cytosol] + Phosphate [cytosol] | several | 3.6.3 | ML_bin_9_GM000840 | -
MALTt2: Maltose transport in via proton symport | H+ [extracellular space] + Maltose [extracellular space] → H+ [cytosol] + Maltose [cytosol] | several | - | ML_bin_9_GM001793 | -
MANt2: D mannose transport in via proton symport | H+ [extracellular space] + D-Mannose [extracellular space] → H+ [cytosol] + D-Mannose [cytosol] | several | - | ML_bin_9_GM001793 | -
MEOHt2: Methanol diffusion | Methanol [extracellular space] ⇌ Methanol [cytosol] | several | - | - | -
NACt: Nicotinic acid transport | Nicotinate [extracellular space] ⇌ Nicotinate [cytosol] | several | - | - | -
NOt: NO transport (diffusion) | Nitric oxide [extracellular space] ⇌ Nitric oxide [cytosol] | several | - | - | -
OCDCEAt: Octadecenoate  n C181  transport in via uniport | Octadecenoate (n-C18:1) [extracellular space] ⇌ Octadecenoate (n-C18:1) [cytosol] | several | - | - | -
UREAt: Urea transport via facilitate diffusion | Urea [extracellular space] ⇌ Urea [cytosol] | several | - | - | -
NCNt: Na+/Ca2+-NH4+ exchange | Calcium [extracellular space] + 4 Sodium [cytosol] + Ammonium [extracellular space] ⇌ Calcium [cytosol] + 4 Sodium [extracellular space] + Ammonium [cytosol] | several | - | - | -

Genes: ML_bin_9_GM001793, ML_bin_9_GM000210, ML_bin_9_GM000211, ML_bin_9_GM000234, ML_bin_9_GM000592, ML_bin_9_GM001310, ML_bin_9_GM001567, ML_bin_9_GM000393, ML_bin_9_GM000840